A KEGG organism pathway
Organism: Mycobacterium sp. KMS (Prokaryotes > Bacteria > Actinomycetota > Mycobacterium)
Genes are placed on KEGG's reference pathway by orthology. The organism may not use every step.

Reaction sequence 1
(1) Pyruvate => (S)-2-Acetolactate. (S)-2-Acetolactate + CO2 <=> 2 Pyruvate (R00226, EC 2.2.1.6). Catalysed by acetolactate synthase I/II/III large subunit: Mkms_1952, Mkms_2982, Mkms_4483; acetolactate synthase I/III small subunit: Mkms_1953.
(2) (S)-2-Acetolactate <=> 3-Hydroxy-3-methyl-2-oxobutanoic acid (R05071, EC 1.1.1.86). Catalysed by ketol-acid reductoisomerase: Mkms_1954.
(3) 3-Hydroxy-3-methyl-2-oxobutanoic acid => (R)-2,3-Dihydroxy-3-methylbutanoate. (R)-2,3-Dihydroxy-3-methylbutanoate + NADP+ <=> 3-Hydroxy-3-methyl-2-oxobutanoic acid + NADPH + H+ (R04440, EC 1.1.1.86). Catalysed by ketol-acid reductoisomerase: Mkms_1954.
* Alternative to steps 2-3: (S)-2-Acetolactate => (R)-2,3-Dihydroxy-3-methylbutanoate. (R)-2,3-Dihydroxy-3-methylbutanoate + NADP+ <=> (S)-2-Acetolactate + NADPH + H+ (R04439, EC 1.1.1.86). Catalysed by ketol-acid reductoisomerase: Mkms_1954.
(4) (R)-2,3-Dihydroxy-3-methylbutanoate => 3-Methyl-2-oxobutanoic acid. (R)-2,3-Dihydroxy-3-methylbutanoate <=> 3-Methyl-2-oxobutanoic acid + H2O (R04441, EC 4.2.1.9). Catalysed by dihydroxy-acid dehydratase: Mkms_0155.
(5) 3-Methyl-2-oxobutanoic acid <=> L-Valine. L-Valine + 2-Oxoglutarate <=> 3-Methyl-2-oxobutanoic acid + L-Glutamate (R01214, EC 2.6.1.42). Catalysed by branched-chain amino acid aminotransferase: Mkms_3370.
(6) New starting compound: 2-Oxobutanoate => (S)-2-Aceto-2-hydroxybutanoate. Pyruvate + 2-Oxobutanoate <=> (S)-2-Aceto-2-hydroxybutanoate + CO2 (R08648, EC 2.2.1.6). Catalysed by acetolactate synthase I/II/III large subunit: Mkms_1952, Mkms_2982, Mkms_4483; acetolactate synthase I/III small subunit: Mkms_1953.
(7) (S)-2-Aceto-2-hydroxybutanoate <=> (R)-3-Hydroxy-3-methyl-2-oxopentanoate (R05069, EC 1.1.1.86). Catalysed by ketol-acid reductoisomerase: Mkms_1954.
(8) (R)-3-Hydroxy-3-methyl-2-oxopentanoate => (R)-2,3-Dihydroxy-3-methylpentanoate. (R)-2,3-Dihydroxy-3-methylpentanoate + NADP+ <=> (R)-3-Hydroxy-3-methyl-2-oxopentanoate + NADPH + H+ (R05068, EC 1.1.1.86). Catalysed by ketol-acid reductoisomerase: Mkms_1954.
(9) (R)-2,3-Dihydroxy-3-methylpentanoate => (S)-3-Methyl-2-oxopentanoic acid. (R)-2,3-Dihydroxy-3-methylpentanoate <=> (S)-3-Methyl-2-oxopentanoic acid + H2O (R05070, EC 4.2.1.9). Catalysed by dihydroxy-acid dehydratase: Mkms_0155.
(10) (S)-3-Methyl-2-oxopentanoic acid <=> L-Isoleucine. L-Isoleucine + 2-Oxoglutarate <=> (S)-3-Methyl-2-oxopentanoic acid + L-Glutamate (R02199, EC 2.6.1.42). Catalysed by branched-chain amino acid aminotransferase: Mkms_3370.

Reaction sequence 2
(1) Oxaloacetate + Acetyl-CoA => Citrate. Citrate + CoA <=> Acetyl-CoA + H2O + Oxaloacetate (R00351, EC 2.3.3.1). Catalysed by citrate synthase: Mkms_4543, Mkms_4546.
(2) Citrate => Isocitrate. Citrate <=> cis-Aconitate + H2O (R01325, EC 4.2.1.3). Catalysed by aconitate hydratase A / 2-methylisocitrate dehydratase: Mkms_2494. Then: Isocitrate <=> cis-Aconitate + H2O (R01900, EC 4.2.1.3). Catalysed by aconitate hydratase A / 2-methylisocitrate dehydratase: Mkms_2494. Alternatively: Citrate <=> Isocitrate (R01324, EC 4.2.1.3). Catalysed by aconitate hydratase A / 2-methylisocitrate dehydratase: Mkms_2494.
(3) Isocitrate => 2-Oxoglutarate. Isocitrate + NADP+ <=> Oxalosuccinate + NADPH + H+ (R01899, EC 1.1.1.42). Catalysed by isocitrate dehydrogenase: Mkms_1226. Then: Oxalosuccinate <=> 2-Oxoglutarate + CO2 (R00268, EC 1.1.1.42). Catalysed by isocitrate dehydrogenase: Mkms_1226. Alternatively: Isocitrate + NADP+ <=> 2-Oxoglutarate + CO2 + NADPH + H+ (R00267, EC 1.1.1.42). Catalysed by isocitrate dehydrogenase: Mkms_1226.

Reaction sequence 3
(1) L-Glutamate => N-Acetyl-L-glutamate. Acetyl-CoA + L-Glutamate <=> CoA + N-Acetyl-L-glutamate (R00259, EC 2.3.1.1). Catalysed by amino-acid N-acetyltransferase: Mkms_2168; glutamate N-acetyltransferase / amino-acid N-acetyltransferase: Mkms_3015; N-acetylglutamate synthase: Mkms_0580.
(2) N-Acetyl-L-glutamate => N-Acetyl-L-glutamate 5-phosphate. ATP + N-Acetyl-L-glutamate <=> ADP + N-Acetyl-L-glutamate 5-phosphate (R02649, EC 2.7.2.8). Catalysed by acetylglutamate kinase: Mkms_3014.
(3) N-Acetyl-L-glutamate 5-phosphate => N-Acetyl-L-glutamate 5-semialdehyde. N-Acetyl-L-glutamate 5-semialdehyde + Orthophosphate + NADP+ <=> N-Acetyl-L-glutamate 5-phosphate + NADPH + H+ (R03443, EC 1.2.1.38). Catalysed by N-acetyl-gamma-glutamyl-phosphate reductase: Mkms_3016.
(4) N-Acetyl-L-glutamate 5-semialdehyde => N-Acetylornithine. N-Acetylornithine + 2-Oxoglutarate <=> N-Acetyl-L-glutamate 5-semialdehyde + L-Glutamate (R02283, EC 2.6.1.11). Catalysed by acetylornithine/N-succinyldiaminopimelate aminotransferase: Mkms_3013.
(5) N-Acetylornithine => L-Ornithine. N-Acetylornithine + L-Glutamate <=> L-Ornithine + N-Acetyl-L-glutamate (R02282, EC 2.3.1.35). Catalysed by glutamate N-acetyltransferase / amino-acid N-acetyltransferase: Mkms_3015.

Reaction sequence 4
(1) 3-Methyl-2-oxobutanoic acid + Acetyl-CoA => alpha-Isopropylmalate. alpha-Isopropylmalate + CoA <=> Acetyl-CoA + 3-Methyl-2-oxobutanoic acid + H2O (R01213, EC 2.3.3.13). Catalysed by 2-isopropylmalate synthase: Mkms_4987.
(2) alpha-Isopropylmalate => (2R,3S)-3-Isopropylmalate. alpha-Isopropylmalate <=> 2-Isopropylmaleate + H2O (R03968, EC 4.2.1.33). Catalysed by 3-isopropylmalate/(R)-2-methylmalate dehydratase large subunit: Mkms_1967; 3-isopropylmalate/(R)-2-methylmalate dehydratase small subunit: Mkms_1968. Then: (2R,3S)-3-Isopropylmalate <=> 2-Isopropylmaleate + H2O (R04001, EC 4.2.1.33). Catalysed by 3-isopropylmalate/(R)-2-methylmalate dehydratase large subunit: Mkms_1967; 3-isopropylmalate/(R)-2-methylmalate dehydratase small subunit: Mkms_1968.
(3) (2R,3S)-3-Isopropylmalate => 4-Methyl-2-oxopentanoate. (2R,3S)-3-Isopropylmalate + NAD+ <=> (2S)-2-Isopropyl-3-oxosuccinate + NADH + H+ (R04426, EC 1.1.1.85). Catalysed by 3-isopropylmalate dehydrogenase: Mkms_1957, Mkms_2617. Then: 4-Methyl-2-oxopentanoate + CO2 <=> (2S)-2-Isopropyl-3-oxosuccinate (R01652). Non-enzymatic.

Reaction sequence 5
(1) L-Aspartate => 4-Phospho-L-aspartate. ATP + L-Aspartate <=> ADP + 4-Phospho-L-aspartate (R00480, EC 2.7.2.4). Catalysed by aspartate kinase: Mkms_4978.
(2) 4-Phospho-L-aspartate => L-Aspartate 4-semialdehyde. L-Aspartate 4-semialdehyde + Orthophosphate + NADP+ <=> 4-Phospho-L-aspartate + NADPH + H+ (R02291, EC 1.2.1.11). Catalysed by aspartate-semialdehyde dehydrogenase: Mkms_4977.
(3) L-Aspartate 4-semialdehyde => L-2,4-Diaminobutanoate. L-Glutamate + L-Aspartate 4-semialdehyde <=> 2-Oxoglutarate + L-2,4-Diaminobutanoate (R06977, EC 2.6.1.76). Catalysed by diaminobutyrate-2-oxoglutarate transaminase: Mkms_4257.
(4) L-2,4-Diaminobutanoate => N(gamma)-Acetyldiaminobutyrate. L-2,4-Diaminobutanoate + Acetyl-CoA <=> N(gamma)-Acetyldiaminobutyrate + CoA (R06978, EC 2.3.1.178). Catalysed by L-2,4-diaminobutyric acid acetyltransferase: Mkms_4256.
(5) N(gamma)-Acetyldiaminobutyrate => Ectoine. N(gamma)-Acetyldiaminobutyrate <=> H2O + Ectoine (R06979, EC 4.2.1.108). Catalysed by L-ectoine synthase: Mkms_4258.

Reaction sequence 6
(1) Pyruvate + Thiamin diphosphate => 2-(alpha-Hydroxyethyl)thiamine diphosphate. Pyruvate + Thiamin diphosphate <=> 2-(alpha-Hydroxyethyl)thiamine diphosphate + CO2 (R00014, EC 1.2.4.1, 2.2.1.6). Catalysed by pyruvate dehydrogenase E1 component subunit alpha: Mkms_1108; pyruvate dehydrogenase E1 component subunit beta: Mkms_1109; pyruvate dehydrogenase E1 component: Mkms_3424; acetolactate synthase I/II/III large subunit: Mkms_1952, Mkms_2982, Mkms_4483; acetolactate synthase I/III small subunit: Mkms_1953.
(2) 2-(alpha-Hydroxyethyl)thiamine diphosphate + Enzyme N6-(lipoyl)lysine <=> [Dihydrolipoyllysine-residue acetyltransferase] S-acetyldihydrolipoyllysine + Thiamin diphosphate (R03270, EC 1.2.4.1). Catalysed by pyruvate dehydrogenase E1 component subunit alpha: Mkms_1108; pyruvate dehydrogenase E1 component subunit beta: Mkms_1109; pyruvate dehydrogenase E1 component: Mkms_3424.
(3) [Dihydrolipoyllysine-residue acetyltransferase] S-acetyldihydrolipoyllysine => Acetyl-CoA + Enzyme N6-(dihydrolipoyl)lysine. Acetyl-CoA + Enzyme N6-(dihydrolipoyl)lysine <=> CoA + [Dihydrolipoyllysine-residue acetyltransferase] S-acetyldihydrolipoyllysine (R02569, EC 2.3.1.12). Catalysed by pyruvate dehydrogenase E2 component (dihydrolipoyllysine-residue acetyltransferase): Mkms_1110, Mkms_3375.
* Alternative to steps 1-3: Pyruvate => Acetyl-CoA. Pyruvate + CoA + NAD+ <=> Acetyl-CoA + CO2 + NADH + H+ (R00209, EC 1.2.1.104). Catalysed by pyruvate dehydrogenase E1 component subunit alpha: Mkms_1108; pyruvate dehydrogenase E1 component subunit beta: Mkms_1109; pyruvate dehydrogenase E1 component: Mkms_3424; dihydrolipoyl dehydrogenase: Mkms_0644; pyruvate dehydrogenase E2 component (dihydrolipoyllysine-residue acetyltransferase): Mkms_1110, Mkms_3375. Alternatively: 2 Reduced ferredoxin + Acetyl-CoA + CO2 + 2 H+ <=> 2 Oxidized ferredoxin + Pyruvate + CoA (R01196, EC 1.2.7.1, 1.2.7.11). Catalysed by 2-oxoglutarate/2-oxoacid ferredoxin oxidoreductase subunit alpha: Mkms_3640; 2-oxoglutarate/2-oxoacid ferredoxin oxidoreductase subunit beta: Mkms_3639; pyruvate-ferredoxin/flavodoxin oxidoreductase: Mkms_4954. Alternatively: Pyruvate + CoA + Oxidized flavodoxin <=> Acetyl-CoA + CO2 + Reduced flavodoxin (R10866, EC 1.2.8.1). Catalysed by pyruvate-ferredoxin/flavodoxin oxidoreductase: Mkms_4954.
(4) Enzyme N6-(dihydrolipoyl)lysine => Enzyme N6-(lipoyl)lysine. Enzyme N6-(dihydrolipoyl)lysine + NAD+ <=> Enzyme N6-(lipoyl)lysine + NADH + H+ (R07618, EC 1.8.1.4). Catalysed by dihydrolipoyl dehydrogenase: Mkms_0644.

Reaction sequence 7 (genes listed for only part of it)
(1) Pyruvate => (R)-2-Methylmalate. Reaction R07399. No gene is listed for this step.
(2) (R)-2-Methylmalate => 2-Methylmaleate. (R)-2-Methylmalate <=> 2-Methylmaleate + H2O (R03896, EC 4.2.1.35). Catalysed by 3-isopropylmalate/(R)-2-methylmalate dehydratase large subunit: Mkms_1967; 3-isopropylmalate/(R)-2-methylmalate dehydratase small subunit: Mkms_1968.
(3) 2-Methylmaleate => D-erythro-3-Methylmalate. 2-Methylmaleate + H2O <=> D-erythro-3-Methylmalate (R03898, EC 4.2.1.35). Catalysed by 3-isopropylmalate/(R)-2-methylmalate dehydratase large subunit: Mkms_1967; 3-isopropylmalate/(R)-2-methylmalate dehydratase small subunit: Mkms_1968.
(4) D-erythro-3-Methylmalate => 2-Oxobutanoate. 2-Oxobutanoate + CO2 + NADH + H+ <=> D-erythro-3-Methylmalate + NAD+ (R00994, EC 1.1.1.85). Catalysed by 3-isopropylmalate dehydrogenase: Mkms_1957, Mkms_2617.

Further reactions
* 2-Oxoglutarate <=> L-Glutamate. L-Alanine + 2-Oxoglutarate <=> Pyruvate + L-Glutamate (R00258, EC 2.6.1.2). Catalysed by alanine-synthesizing transaminase: Mkms_0451.
* 2-Oxoglutarate => Succinyl-CoA. 2 Reduced ferredoxin + Succinyl-CoA + CO2 + 2 H+ <=> 2 Oxidized ferredoxin + 2-Oxoglutarate + CoA (R01197, EC 1.2.7.11, 1.2.7.3). Catalysed by 2-oxoglutarate/2-oxoacid ferredoxin oxidoreductase subunit alpha: Mkms_3640; 2-oxoglutarate/2-oxoacid ferredoxin oxidoreductase subunit beta: Mkms_3639.
* 2-Oxoglutarate => Succinyl-CoA. 2-Oxoglutarate + CoA + NAD+ <=> Succinyl-CoA + CO2 + NADH + H+ (R08549, EC 1.2.1.105). Catalysed by dihydrolipoyl dehydrogenase: Mkms_0644; multifunctional 2-oxoglutarate metabolism enzyme: Mkms_4047.
* 2-Oxoadipate => Glutaryl-CoA. 2-Oxoadipate + CoA + NAD+ <=> Glutaryl-CoA + CO2 + NADH + H+ (R01933, EC 1.2.1.-). Catalysed by dihydrolipoyl dehydrogenase: Mkms_0644.
* 3-Methyl-2-oxobutanoic acid => 2-Methylpropanoyl-CoA. 3-Methyl-2-oxobutanoic acid + CoA + NAD+ <=> 2-Methylpropanoyl-CoA + CO2 + NADH + H+ (R01210, EC 1.2.1.25). Catalysed by 2-oxoisovalerate dehydrogenase E1 component subunit alpha: Mkms_3699; 2-oxoisovalerate dehydrogenase E1 component subunit beta: Mkms_3698; dihydrolipoyl dehydrogenase: Mkms_0644; 2-oxoisovalerate dehydrogenase E2 component (dihydrolipoyl transacylase): Mkms_3697; 2-oxoisovalerate dehydrogenase E1 component: Mkms_2022.
* 2-Oxobutanoate <=> (S)-2-Aminobutanoate. (S)-2-Aminobutanoate + 2-Oxoglutarate <=> 2-Oxobutanoate + L-Glutamate (R10991, EC 2.6.1.42). Catalysed by branched-chain amino acid aminotransferase: Mkms_3370.
* (S)-3-Methyl-2-oxopentanoic acid => (S)-2-Methylbutanoyl-CoA. (S)-3-Methyl-2-oxopentanoic acid + CoA + NAD+ <=> (S)-2-Methylbutanoyl-CoA + CO2 + NADH + H+ (R03171, EC 1.2.1.25). Catalysed by 2-oxoisovalerate dehydrogenase E1 component subunit alpha: Mkms_3699; 2-oxoisovalerate dehydrogenase E1 component subunit beta: Mkms_3698; dihydrolipoyl dehydrogenase: Mkms_0644; 2-oxoisovalerate dehydrogenase E2 component (dihydrolipoyl transacylase): Mkms_3697; 2-oxoisovalerate dehydrogenase E1 component: Mkms_2022.
* alpha-Isopropylmalate => (2R,3S)-3-Isopropylmalate. (2R,3S)-3-Isopropylmalate <=> alpha-Isopropylmalate (R10170, EC 4.2.1.33). Catalysed by 3-isopropylmalate/(R)-2-methylmalate dehydratase large subunit: Mkms_1967; 3-isopropylmalate/(R)-2-methylmalate dehydratase small subunit: Mkms_1968.
* (2R,3S)-3-Isopropylmalate => 4-Methyl-2-oxopentanoate. (2R,3S)-3-Isopropylmalate + NAD+ <=> 4-Methyl-2-oxopentanoate + CO2 + NADH + H+ (R10052, EC 1.1.1.85). Catalysed by 3-isopropylmalate dehydrogenase: Mkms_1957, Mkms_2617.
* 4-Methyl-2-oxopentanoate <=> L-Leucine. L-Leucine + 2-Oxoglutarate <=> 4-Methyl-2-oxopentanoate + L-Glutamate (R01090, EC 2.6.1.42). Catalysed by branched-chain amino acid aminotransferase: Mkms_3370.
* 4-Methyl-2-oxopentanoate => 3-Methylbutanoyl-CoA. 4-Methyl-2-oxopentanoate + CoA + NAD+ <=> 3-Methylbutanoyl-CoA + CO2 + NADH + H+ (R01651, EC 1.2.1.25). Catalysed by 2-oxoisovalerate dehydrogenase E1 component subunit alpha: Mkms_3699; 2-oxoisovalerate dehydrogenase E1 component subunit beta: Mkms_3698; dihydrolipoyl dehydrogenase: Mkms_0644; 2-oxoisovalerate dehydrogenase E2 component (dihydrolipoyl transacylase): Mkms_3697; 2-oxoisovalerate dehydrogenase E1 component: Mkms_2022.
* 2-(2'-Methylthio)ethylmalic acid <=> 3-(2'-Methylthio)ethylmalic acid (R08620, EC 4.2.1.170). Catalysed by 3-isopropylmalate/(R)-2-methylmalate dehydratase large subunit: Mkms_1967.
* Links 2-Oxo-5-methylthiopentanoic acid and Homomethionine. 2-Oxo-5-methylthiopentanoic acid + L-Amino acid <=> Homomethionine + 2-Oxo acid (R08622, EC 2.6.1.-). Catalysed by branched-chain amino acid aminotransferase: Mkms_3370.
* 2-(3'-Methylthio)propylmalic acid <=> 3-(3'-Methylthio)propylmalic acid (R08624, EC 4.2.1.170). Catalysed by 3-isopropylmalate/(R)-2-methylmalate dehydratase large subunit: Mkms_1967.
* Links 2-Oxo-6-methylthiohexanoic acid and Dihomomethionine. 2-Oxo-6-methylthiohexanoic acid + L-Amino acid <=> Dihomomethionine + 2-Oxo acid (R08626, EC 2.6.1.-). Catalysed by branched-chain amino acid aminotransferase: Mkms_3370.
* 2-(4'-Methylthio)butylmalic acid <=> 3-(4'-Methylthio)butylmalic acid (R08628, EC 4.2.1.170). Catalysed by 3-isopropylmalate/(R)-2-methylmalate dehydratase large subunit: Mkms_1967.
* 2-(5'-Methylthio)pentylmalic acid <=> 3-(5'-Methylthio)pentylmalic acid (R08634, EC 4.2.1.170). Catalysed by 3-isopropylmalate/(R)-2-methylmalate dehydratase large subunit: Mkms_1967.
* 2-(6'-Methylthio)hexylmalic acid <=> 3-(6'-Methylthio)hexylmalic acid (R08641, EC 4.2.1.170). Catalysed by 3-isopropylmalate/(R)-2-methylmalate dehydratase large subunit: Mkms_1967.
* 2-(7'-Methylthio)heptylmalic acid <=> 3-(7'-Methylthio)heptylmalic acid (R08645, EC 4.2.1.170). Catalysed by 3-isopropylmalate/(R)-2-methylmalate dehydratase large subunit: Mkms_1967.

The pathway described above: 2-Oxocarboxylic acid metabolism - Mycobacterium sp. KMS
KEGG pathway mkm01210
Class: Pathway map

2-Oxocarboxylic acids, also called 2-oxo acids and alpha-keto acids, are the most elementary set of metabolites that includes pyruvate (2-oxopropanoate), 2-oxobutanoate, oxaloacetate (2-oxosuccinate) and 2-oxoglutarate. This diagram illustrates the architecture of chain extension and modification reaction modules for 2-oxocarboxylic acids. The chain extension module RM001 is a tricarboxylic pathway where acetyl-CoA derived carbon is used to extend the chain length by one. The chain modification modules RM002 (including RM032) and RM033, together with a reductive amination step (RC00006 or RC00036), generate basic and branched-chain amino acids, respectively. The modification module RM030 is used in the biosynthesis of glucosinolates, a class of plant secondary metabolites, for conversion to oxime followed by addition of thio-glucose moiety. Furthermore, the chain extension from 2-oxoadipate to 2-oxosuberate is followed by coenzyme B biosynthesis in methonogenic archaea.

Modules complete in this genome
* Valine/isoleucine biosynthesis, pyruvate => valine / 2-oxobutanoate => isoleucine (M00019)
* Ornithine biosynthesis, glutamate => ornithine (M00028)
* Ectoine biosynthesis, aspartate => ectoine (M00033)
* Citrate cycle, first carbon oxidation, oxaloacetate => 2-oxoglutarate (M00010)
* Citrate cycle, second carbon oxidation, 2-oxoglutarate => oxaloacetate (M00011)
* Leucine biosynthesis, 2-oxoisovalerate => 2-oxoisocaproate (M00432)
* Pyruvate oxidation, pyruvate => acetyl-CoA (M00307)
